One subsystem of R_bromii_L263 (cumbof/muODE), a genome-scale metabolic model of an organism or community that the file does not name: 3 reactions and 1 gene.

1. 3-oxoadipate:NAD+ oxidoreductase, EC 1.3.1.32
   H+ + NADH + Maleylacetate -> NAD + 3-Oxoadipate  (cytosol)
   Genes: NZ_DS480327_1_38

2. 3-oxoadipate:NADP+ oxidoreductase, EC 1.3.1.32
   H+ + NADPH + Maleylacetate -> NADP + 3-Oxoadipate  (cytosol)
   Genes: NZ_DS480327_1_38

3. maleylacetate reductase, EC 1.3.1.32
   H+ + NADH + 5-Methylmaleylacetate -> NAD + 2-Methyl-3-oxoadipate  (cytosol)
   Genes: NZ_DS480327_1_38

Subsystem: pentachlorophenol degradation